model_modified (SysBioChalmers/EnzymeConstrained_humanModels): Blood group biosynthesis
Organism: Homo sapiens
52 reactions and 16 genes.

1. HMR_8275, EC 2.4.1.206
   LacCer pool + UDP-N-acetylglucosamine -> H+ + lc3Cer + UDP  (Golgi apparatus)
   Genes: B3GNT5

2. HMR_8276, EC 2.4.1.-
   lc3Cer + UDP-galactose -> H+ + lc4Cer + UDP  (Golgi apparatus)
   Genes: B3GALT5

3. HMR_8262, EC 2.4.1.69
   GDP-L-fucose + lc4Cer -> GDP + H+ + type I H glycolipid  (Golgi apparatus)
   Genes: FUT1 or FUT2

4. HMR_8263
   type I H glycolipid + UDP-N-acetyl-D-galactosamine -> H+ + type I A glycolipid + UDP  (Golgi apparatus)
   Genes: ABO

5. HMR_8264, EC 2.4.1.65
   GDP-L-fucose + type I A glycolipid -> fucacgalfucgalacglcgalgluside heparan sulfate + GDP + H+  (Golgi apparatus)
   Genes: FUT5 or FUT6 or FUT3

6. HMR_8267, EC 2.4.1.40
   type I H glycolipid + UDP-galactose -> H+ + type I B glycolipid + UDP  (Golgi apparatus)
   Genes: ABO

7. HMR_8268, EC 2.4.1.65
   GDP-L-fucose + type I B glycolipid -> fucgalfucgalacglcgalgluside heparan sulfate + GDP + H+  (Golgi apparatus)
   Genes: FUT5 or FUT6 or FUT3

8. 3-Galactosyl-N-Acetylglucosaminide 4-Alpha-L-Fucosyltransferase, EC 2.4.1.65
   GDP-L-fucose + type I H glycolipid -> GDP + glycolipid  (Golgi apparatus)
   Genes: FUT5 or FUT6 or FUT3

9. Fucosyltransferase 3 (Galactoside 3 (4)-L-Fucosyltransferase, Lewis Blood Group Included) 1, EC 2.4.1.65
   GDP-L-fucose + type I H glycolipid -> GDP + H+ + Leb Glycolipid  (Golgi apparatus)
   Genes: FUT3
   Evidence: PMID 12424536, 12493760, 1977660

10. HMR_8274, EC 2.4.1.65
   GDP-L-fucose + lc4Cer -> GDP + glycolipid + H+  (Golgi apparatus)
   Genes: FUT5 or FUT6 or FUT3

11. HMR_8318, EC 2.4.99.6
   CMP-N-acetylneuraminate + lc4Cer -> acngalacglcgalgluside heparan sulfate + CMP  (Golgi apparatus)
   Genes: ST3GAL4 or ST3GAL3

12. HMR_8319
   acngalacglcgalgluside heparan sulfate + GDP-L-fucose -> GDP + IV3Neu5Ac,III4Fuc-Lc4Cer  (Golgi apparatus)
   Genes: FUT3

13. Fucosyltransferase 3 (Galactoside 3 (4)-L-Fucosyltransferase, Lewis Blood Group Included) 1, EC 2.4.1.65
   acngalacglcgalgluside heparan sulfate + GDP-L-fucose -> GDP + H+ + IV3Neu5Ac,III4Fuc-Lc4Cer  (Golgi apparatus)
   Genes: FUT3
   Evidence: PMID 12424536, 12493760, 1977660

14. HMR_8277, EC 2.4.1.-
   lc3Cer + UDP-galactose -> H+ + lactoneotetraosylceramide + UDP  (Golgi apparatus)
   Genes: B3GNT3

15. HMR_8278, EC 2.4.1.-
   lactoneotetraosylceramide + UDP-N-acetylglucosamine -> H+ + nLc5Cer + UDP  (Golgi apparatus)
   Genes: B3GNT2

16. HMR_8279, EC 2.4.1.-
   nLc5Cer [Golgi apparatus] + UDP-galactose [Golgi apparatus] -> nLc6Cer [cytosol] + UDP [Golgi apparatus]
   Genes: B3GNT3

17. UDP-GlcNac:Betagal Beta-1, 3-N-Acetylglucosaminyltransferase 3, Golgi Apparatus
   nLc5Cer + UDP-galactose -> H+ + nLc6Cer + UDP  (Golgi apparatus)
   Genes: B3GNT3
   Evidence: PMID 10072769

18. HMR_8291, EC 2.4.1.69
   GDP-L-fucose + nLc6Cer -> GDP + H+ + VI2Fuc-nLc6  (Golgi apparatus)
   Genes: FUT1 or FUT2

19. HMR_8292, EC 2.4.1.40
   UDP-N-acetyl-D-galactosamine + VI2Fuc-nLc6 -> acgalfucgalacglcgal14acglcgalgluside heparan sulfate + UDP  (Golgi apparatus)
   Genes: ABO

20. HMR_8293, EC 2.4.1.-
   acgalfucgalacglcgal14acglcgalgluside heparan sulfate + UDP-galactose -> galacgalfucgalacglcgal14acglcgalgluside heparan sulfate + UDP  (Golgi apparatus)
   Genes: B3GNT3

21. HMR_8294, EC 2.4.1.69
   galacgalfucgalacglcgal14acglcgalgluside heparan sulfate + GDP-L-fucose -> fucgalacgalfucgalacglcgal14acglcgalgluside heparan sulfate + GDP  (Golgi apparatus)
   Genes: FUT1 or FUT2

22. HMR_8295, EC 2.4.1.40
   fucgalacgalfucgalacglcgal14acglcgalgluside heparan sulfate + UDP-N-acetyl-D-galactosamine -> type IIIAb + UDP  (Golgi apparatus)
   Genes: ABO

23. HMR_8298, EC 2.4.1.40
   UDP-galactose + VI2Fuc-nLc6 -> galfucgalacglcgal14acglcgalgluside heparan sulfate + H+ + UDP  (Golgi apparatus)
   Genes: ABO

24. HMR_8330, EC 2.4.1.-
   GDP-L-fucose + VI2Fuc-nLc6 -> fucfucgalacglcgal14acglcgalgluside heparan sulfate + GDP  (Golgi apparatus)
   Genes: FUT9

25. HMR_8331, EC 2.4.1.-
   fucfucgalacglcgal14acglcgalgluside heparan sulfate + GDP-L-fucose -> fucfucfucgalacglcgal14acglcgalgluside heparan sulfate + GDP  (Golgi apparatus)
   Genes: FUT9

26. HMR_8301, EC 2.4.1.69
   2 GDP-L-fucose + nLc6Cer -> fucfucgalacglcgalacglcgal14acglcgalgluside heparan sulfate + 2 GDP  (Golgi apparatus)
   Genes: FUT1 or FUT2

27. HMR_8302, EC 2.4.1.40
   fucfucgalacglcgalacglcgal14acglcgalgluside heparan sulfate + 2 UDP-galactose -> galgalfucfucgalacglcgalacglcgal14acglcgalgluside heparan sulfate + 2 H+ + 2 UDP  (Golgi apparatus)
   Genes: ABO

28. HMR_8305
   nLc6Cer + UDP-N-acetylglucosamine -> H+ + nLc7Cer + UDP  (Golgi apparatus)
   Genes: B3GNT2

29. HMR_8306, EC 2.4.1.-
   nLc7Cer + UDP-galactose -> H+ + nLc8Cer + UDP  (Golgi apparatus)
   Genes: B3GNT3

30. HMR_8307, EC 2.4.1.-
   GDP-L-fucose + nLc8Cer -> fucgalacglc13galacglcgal14acglcgalgluside heparan sulfate + GDP  (Golgi apparatus)
   Genes: FUT9

31. HMR_8308, EC 2.4.1.-
   fucgalacglc13galacglcgal14acglcgalgluside heparan sulfate + GDP-L-fucose -> fucfucgalacglc13galacglcgal14acglcgalgluside heparan sulfate + GDP  (Golgi apparatus)
   Genes: FUT9

32. HMR_8309, EC 2.4.1.-
   fucfucgalacglc13galacglcgal14acglcgalgluside heparan sulfate + GDP-L-fucose -> fucfucfucgalacglc13galacglcgal14acglcgalgluside heparan sulfate + GDP + H+  (Golgi apparatus)
   Genes: FUT9

33. HMR_8316, EC 2.4.1.150
   nLc6Cer + UDP-N-acetylglucosamine -> G00077 + H+ + UDP  (Golgi apparatus)
   Genes: GCNT2

34. HMR_8317, EC 2.4.1.-
   G00077 [Golgi apparatus] + UDP-galactose [Golgi apparatus] -> iso-nLc8Cer [cytosol] + UDP [Golgi apparatus]
   Genes: B3GNT3

35. UDP-GlcNac:Betagal Beta-1, 3-N-Acetylglucosaminyltransferase 3, Golgi Apparatus
   G00077 + UDP-galactose -> H+ + UDP + I-Antigen  (Golgi apparatus)
   Genes: B3GNT3
   Evidence: PMID 10072769

36. Galactoside 2-Alpha-L-Fucosyltransferase 1, EC 2.4.1.69
   2 GDP-L-fucose + I-Antigen -> fucfucgalacglcgalacglcgal14acglcgalgluside heparan sulfate + 2 GDP + 2 H+  (Golgi apparatus)
   Genes: FUT1
   Evidence: PMID 2118655

37. HMR_8332, EC 2.4.1.-
   GDP-L-fucose + nLc6Cer -> GDP + H+ + V3Fuc-nLc6Cer  (Golgi apparatus)
   Genes: FUT9

38. HMR_8333, EC 2.4.1.-
   GDP-L-fucose + V3Fuc-nLc6Cer -> fucfuc132galacglcgal14acglcgalgluside heparan sulfate + GDP + H+  (Golgi apparatus)
   Genes: FUT9

39. HMR_8334, EC 2.4.1.-
   GDP-L-fucose + nLc6Cer -> GDP + H+ + III3Fuc-nLc6Cer  (Golgi apparatus)
   Genes: FUT9

40. HMR_8337, EC 2.4.99.10
   CMP-N-acetylneuraminate + nLc6Cer -> CMP + H+ + VI3NeuAc-nLc6Cer  (Golgi apparatus)
   Genes: ST3GAL6

41. HMR_8280, EC 2.4.1.69
   GDP-L-fucose + lactoneotetraosylceramide -> GDP + H+ + type II H glycolipid  (Golgi apparatus)
   Genes: FUT1 or FUT2

42. HMR_8281, EC 2.4.1.40
   type II H glycolipid + UDP-galactose -> galfuc12gal14acglcgalgluside heparan sulfate + H+ + UDP  (Golgi apparatus)
   Genes: ABO

43. HMR_8284, EC 2.4.1.40
   type II H glycolipid + UDP-N-acetyl-D-galactosamine -> acgalfuc12gal14acglcgalgluside heparan sulfate + H+ + UDP  (Golgi apparatus)
   Genes: ABO

44. HMR_8285, EC 2.4.1.-
   acgalfuc12gal14acglcgalgluside heparan sulfate + UDP-galactose -> galacgalfuc12gal14acglcgalgluside heparan sulfate + UDP  (Golgi apparatus)
   Genes: B3GNT3

45. HMR_8286, EC 2.4.1.69
   galacgalfuc12gal14acglcgalgluside heparan sulfate + GDP-L-fucose -> GDP + type III H glycolipid  (Golgi apparatus)
   Genes: FUT1 or FUT2

46. HMR_8288, EC 2.4.1.40
   type III H glycolipid + UDP-N-acetyl-D-galactosamine -> H+ + type III A glycolipid + UDP  (Golgi apparatus)
   Genes: ABO

47. HMR 8287, EC 2.4.1.-
   GDP-L-fucose + type II H glycolipid -> GDP + glycolipid  (Golgi apparatus)
   Genes: FUT9

48. Alpha- (1, 3)-Fucosyltransferase, EC 2.4.1.152
   GDP-L-fucose + type II H glycolipid -> GDP + H+ + Ley Glycolipid  (Golgi apparatus)
   Genes: FUT9
   Evidence: PMID 10386598

49. HMR_8322, EC 2.4.1.-
   GDP-L-fucose + lactoneotetraosylceramide -> GDP + H+ + lacto-N-fucopentaosyl-III-ceramide  (Golgi apparatus)
   Genes: FUT9

50. HMR_8325, EC 2.4.99.10
   CMP-N-acetylneuraminate + lactoneotetraosylceramide -> CMP + H+ + sialyl-3-paragloboside  (Golgi apparatus)
   Genes: ST3GAL6

51. HMR_8326, EC 2.4.1.-
   GDP-L-fucose + sialyl-3-paragloboside -> GDP + H+ + IV3NeuAc,III3Fuc-nLc4Cer  (Golgi apparatus)
   Genes: FUT9

52. HMR_8327, EC 2.4.99.-
   CMP-N-acetylneuraminate + sialyl-3-paragloboside -> 3,8-LD1 + CMP + H+  (Golgi apparatus)
   Genes: ST8SIA5